# Carbon metabolism - Aneurinibacillus soli
KEGG pathway asoc01200
Organism: Aneurinibacillus soli (Prokaryotes > Bacteria > Bacilli > Aneurinibacillus)
Genes are placed on KEGG's reference pathway by orthology. The organism may not use every step.
Class: Pathway map

Carbon metabolism is the most basic aspect of life. This map presents an overall view of central carbon metabolism, where the number of carbons is shown for each compound denoted by a circle, excluding a cofactor (CoA, CoM, THF, or THMPT) that is replaced by an asterisk. The map contains carbon utilization pathways of glycolysis (map00010), pentose phosphate pathway (map00030), and citrate cycle (map00020), and six known carbon fixation pathways (map00710 and map00720) as well as some pathways of methane metabolism (map00680). The six carbon fixation pathways are: (1) reductive pentose phosphate cycle (Calvin cycle) in plants and cyanobacteria that perform oxygenic photosynthesis, (2) reductive citrate cycle in photosynthetic green sulfur bacteria and some chemolithoautotrophs, (3) 3-hydroxypropionate bi-cycle in photosynthetic green nonsulfur bacteria, two variants of 4-hydroxybutyrate pathways in Crenarchaeota called (4) hydroxypropionate-hydroxybutyrate cycle and (5) dicarboxylate-hydroxybutyrate cycle, and (6) reductive acetyl-CoA pathway in methanogenic bacteria.

Glycolysis (Embden-Meyerhof pathway), glucose => pyruvate (module M00001, complete in this genome)
(1) alpha-D-Glucose => alpha-D-Glucose 6-phosphate. ATP + alpha-D-Glucose <=> ADP + alpha-D-Glucose 6-phosphate (R01786, EC 2.7.1.2). Catalysed by glucokinase: glcK (CB4_03393).
(2) alpha-D-Glucose 6-phosphate <=> D-Fructose 6-phosphate (R13199, EC 5.3.1.9). Catalysed by glucose-6-phosphate isomerase: pgiB (CB4_00627).
(3) D-Fructose 6-phosphate => D-Fructose 1,6-bisphosphate. ATP + D-Fructose 6-phosphate <=> ADP + D-Fructose 1,6-bisphosphate (R00756, EC 2.7.1.11). Catalysed by 6-phosphofructokinase 1: pfkA (CB4_03392).
(4) D-Fructose 1,6-bisphosphate <=> Glycerone phosphate + D-Glyceraldehyde 3-phosphate (R01068, EC 4.1.2.13). Catalysed by fructose-bisphosphate aldolase, class II: fbaA (CB4_00563).
(5) Glycerone phosphate <=> D-Glyceraldehyde 3-phosphate. D-Glyceraldehyde 3-phosphate <=> Glycerone phosphate (R01015, EC 5.3.1.1). Catalysed by triosephosphate isomerase (TIM): tpiA (CB4_00774).
(6) D-Glyceraldehyde 3-phosphate <=> 3-Phospho-D-glyceroyl phosphate. D-Glyceraldehyde 3-phosphate + Orthophosphate + NAD+ <=> 3-Phospho-D-glyceroyl phosphate + NADH + H+ (R01061, EC 1.2.1.12, 1.2.1.59). Catalysed by glyceraldehyde 3-phosphate dehydrogenase (phosphorylating): gap (CB4_00772); glyceraldehyde-3-phosphate dehydrogenase (NAD(P)+) (phosphorylating): gapB (CB4_03709). Alternatively: D-Glyceraldehyde 3-phosphate + Orthophosphate + NADP+ <=> 3-Phospho-D-glyceroyl phosphate + NADPH + H+ (R01063, EC 1.2.1.59). Catalysed by glyceraldehyde-3-phosphate dehydrogenase (NAD(P)+) (phosphorylating): gapB.
(7) 3-Phospho-D-glyceroyl phosphate <=> 3-Phospho-D-glycerate. ATP + 3-Phospho-D-glycerate <=> ADP + 3-Phospho-D-glyceroyl phosphate (R01512, EC 2.7.2.3). Catalysed by phosphoglycerate kinase: pgk (CB4_00773).
(8) 3-Phospho-D-glycerate <=> 2-Phospho-D-glycerate. 2-Phospho-D-glycerate <=> 3-Phospho-D-glycerate (R01518, EC 5.4.2.12). Catalysed by 2,3-bisphosphoglycerate-independent phosphoglycerate mutase: gpmI (CB4_00775).
(9) 2-Phospho-D-glycerate <=> Phosphoenolpyruvate. 2-Phospho-D-glycerate <=> Phosphoenolpyruvate + H2O (R00658, EC 4.2.1.11). Catalysed by enolase 1/2/3: eno (CB4_00776).
(10) Phosphoenolpyruvate => Pyruvate. ATP + Pyruvate <=> ADP + Phosphoenolpyruvate (R00200, EC 2.7.1.40). Catalysed by pyruvate kinase: pyk (CB4_03724).

Citrate cycle (TCA cycle, Krebs cycle) (module M00009, complete in this genome)
(1) Acetyl-CoA + Oxaloacetate <=> Citrate. Citrate + CoA <=> Acetyl-CoA + H2O + Oxaloacetate (R00351, EC 2.3.3.1, 2.3.3.5). Catalysed by citrate synthase: citZ (CB4_03720).
(2) Citrate => Isocitrate. Citrate <=> cis-Aconitate + H2O (R01325, EC 4.2.1.3). Catalysed by aconitate hydratase: citB_1 (CB4_00805), citB_2 (CB4_00840). Then: Isocitrate <=> cis-Aconitate + H2O (R01900, EC 4.2.1.3). Catalysed by aconitate hydratase: citB_1, citB_2. Alternatively: Citrate <=> Isocitrate (R01324, EC 4.2.1.3). Catalysed by aconitate hydratase: citB_1, citB_2.
(3) Isocitrate => 2-Oxoglutarate. Isocitrate + NADP+ <=> Oxalosuccinate + NADPH + H+ (R01899, EC 1.1.1.42). Catalysed by isocitrate dehydrogenase: icd (CB4_03719). Then: Oxalosuccinate <=> 2-Oxoglutarate + CO2 (R00268, EC 1.1.1.42). Catalysed by isocitrate dehydrogenase: icd. Alternatively: Isocitrate + NADP+ <=> 2-Oxoglutarate + CO2 + NADPH + H+ (R00267, EC 1.1.1.42). Catalysed by isocitrate dehydrogenase: icd. Alternatively: Isocitrate + NAD+ <=> 2-Oxoglutarate + CO2 + NADH + H+ (R00709, EC 1.1.1.41). Catalysed by isocitrate dehydrogenase (NAD+): dmlA (CB4_03515).
(4) 2-Oxoglutarate + Enzyme N6-(lipoyl)lysine => [Dihydrolipoyllysine-residue succinyltransferase] S-succinyldihydrolipoyllysine. Reaction R00621 then R03316 or R01700. No gene is listed for this step.
(5) [Dihydrolipoyllysine-residue succinyltransferase] S-succinyldihydrolipoyllysine => Succinyl-CoA + Enzyme N6-(dihydrolipoyl)lysine. Reaction R02570. No gene is listed for this step.
(6) Enzyme N6-(dihydrolipoyl)lysine => Enzyme N6-(lipoyl)lysine. Enzyme N6-(dihydrolipoyl)lysine + NAD+ <=> Enzyme N6-(lipoyl)lysine + NADH + H+ (R07618, EC 1.8.1.4). Catalysed by dihydrolipoyl dehydrogenase: pdhD_1 (CB4_01307), lpd (CB4_03318), pdhD_2 (CB4_03995).
* Alternative to steps 4-5: 2-Oxoglutarate <=> Succinyl-CoA. 2 Reduced ferredoxin + Succinyl-CoA + CO2 + 2 H+ <=> 2 Oxidized ferredoxin + 2-Oxoglutarate + CoA (R01197, EC 1.2.7.11, 1.2.7.3). Catalysed by 2-oxoglutarate/2-oxoacid ferredoxin oxidoreductase subunit alpha: korA (CB4_02993); 2-oxoglutarate/2-oxoacid ferredoxin oxidoreductase subunit beta: korB (CB4_02992).
(7) Succinyl-CoA <=> Succinate. ATP + Succinate + CoA <=> ADP + Orthophosphate + Succinyl-CoA (R00405, EC 6.2.1.5). Catalysed by succinyl-CoA synthetase alpha subunit: sucD (CB4_01829); succinyl-CoA synthetase beta subunit: sucC (CB4_01828). Alternatively: Succinyl-CoA + Acetate <=> Acetyl-CoA + Succinate (R10343, EC 2.8.3.18). Catalysed by succinyl-CoA:acetate CoA-transferase: cat1_1 (CB4_00369), cat1_2 (CB4_02095).
(8) Succinate <=> Fumarate. Quinone + Succinate <=> Hydroquinone + Fumarate (R02164, EC 1.3.5.1). Catalysed by succinate dehydrogenase flavoprotein subunit: frdA (CB4_01111); succinate dehydrogenase iron-sulfur subunit: frdB (CB4_01112); succinate dehydrogenase cytochrome b subunit: sdhC (CB4_01110).
(9) Fumarate <=> (S)-Malate. (S)-Malate <=> Fumarate + H2O (R01082, EC 4.2.1.2). Catalysed by fumarate hydratase, class I: ttdB (CB4_01515); fumarate hydratase, class II: fumC (CB4_02825).
(10) (S)-Malate => Oxaloacetate. (S)-Malate + NAD+ <=> Oxaloacetate + NADH + H+ (R00342, EC 1.1.1.37). Catalysed by malate dehydrogenase: mdh_2 (CB4_03718). Alternatively: (S)-Malate + Quinone <=> Oxaloacetate + Hydroquinone (R00361, EC 1.1.5.4). Catalysed by malate dehydrogenase (quinone): mqo1 (CB4_01558).

Pentose phosphate pathway, non-oxidative phase, fructose-6P => ribose-5P (module M00007, complete in this genome)
(1) D-Fructose 6-phosphate + D-Glyceraldehyde 3-phosphate <=> D-Erythrose 4-phosphate + D-Xylulose 5-phosphate (R01067, EC 2.2.1.1). Catalysed by transketolase: tktB (CB4_00706), dxs_1 (CB4_00707).
(2) D-Erythrose 4-phosphate + D-Fructose 6-phosphate <=> Sedoheptulose 7-phosphate + D-Glyceraldehyde 3-phosphate. Sedoheptulose 7-phosphate + D-Glyceraldehyde 3-phosphate <=> D-Erythrose 4-phosphate + D-Fructose 6-phosphate (R08575, EC 2.2.1.2). Catalysed by transaldolase: tal (CB4_00564).
(3) Sedoheptulose 7-phosphate + D-Glyceraldehyde 3-phosphate <=> D-Ribose 5-phosphate + D-Xylulose 5-phosphate (R01641, EC 2.2.1.1). Catalysed by transketolase: tktB, dxs_1.
(4) D-Xylulose 5-phosphate <=> D-Ribulose 5-phosphate. D-Ribulose 5-phosphate <=> D-Xylulose 5-phosphate (R01529, EC 5.1.3.1). Catalysed by ribulose-phosphate 3-epimerase: rpe (CB4_01717).
(5) D-Ribulose 5-phosphate <=> D-Ribose 5-phosphate. D-Ribose 5-phosphate <=> D-Ribulose 5-phosphate (R01056, EC 5.3.1.6). Catalysed by ribose 5-phosphate isomerase B: ywlF (CB4_00582).

Glycine cleavage system (module M00621, complete in this genome)
(1) Glycine + Lipoylprotein <=> [Protein]-S8-aminomethyldihydrolipoyllysine + CO2 (R03425, EC 1.4.4.2). Catalysed by glycine cleavage system P protein (glycine dehydrogenase) subunit 1: gcvPA (CB4_01552); glycine cleavage system P protein (glycine dehydrogenase) subunit 2: gcvPB (CB4_01553).
(2) [Protein]-S8-aminomethyldihydrolipoyllysine + Tetrahydrofolate <=> Dihydrolipoylprotein + 5,10-Methylenetetrahydrofolate + Ammonia (R04125, EC 2.1.2.10). Catalysed by glycine cleavage system T protein (aminomethyltransferase): gcvT (CB4_01551).
(3) Dihydrolipoylprotein => Lipoylprotein. Dihydrolipoylprotein + NAD+ <=> Lipoylprotein + NADH + H+ (R03815, EC 1.8.1.4). Catalysed by dihydrolipoyl dehydrogenase: pdhD_1, lpd, pdhD_2.
(4) From the substrate of step 2: Glycine + Tetrahydrofolate => Ammonia + 5,10-Methylenetetrahydrofolate. Glycine + Tetrahydrofolate + NAD+ <=> 5,10-Methylenetetrahydrofolate + Ammonia + CO2 + NADH + H+ (R01221, EC 1.4.1.27). Catalysed by glycine cleavage system P protein (glycine dehydrogenase) subunit 1: gcvPA; glycine cleavage system P protein (glycine dehydrogenase) subunit 2: gcvPB; dihydrolipoyl dehydrogenase: pdhD_1, lpd, pdhD_2; glycine cleavage system T protein (aminomethyltransferase): gcvT; glycine cleavage system H protein: gcvH (CB4_00937).

Serine biosynthesis, glycerate-3P => serine (module M00020, complete in this genome)
(1) 3-Phospho-D-glycerate => 3-Phosphonooxypyruvate. 3-Phospho-D-glycerate + NAD+ <=> 3-Phosphonooxypyruvate + NADH + H+ (R01513, EC 1.1.1.95). Catalysed by D-3-phosphoglycerate dehydrogenase / 2-oxoglutarate reductase: serA (CB4_03218).
(2) 3-Phosphonooxypyruvate => O-Phospho-L-serine. O-Phospho-L-serine + 2-Oxoglutarate <=> 3-Phosphonooxypyruvate + L-Glutamate (R04173, EC 2.6.1.52). Catalysed by phosphoserine aminotransferase: serC (CB4_02827).
(3) O-Phospho-L-serine => L-Serine. O-Phospho-L-serine + H2O <=> L-Serine + Orthophosphate (R00582, EC 3.1.3.3). Catalysed by phosphoserine phosphatase: yjjG (CB4_02732).

Cysteine biosynthesis, serine => cysteine (module M00021, complete in this genome)
(1) L-Serine => O-Acetyl-L-serine. L-Serine + Acetyl-CoA <=> O-Acetyl-L-serine + CoA (R00586, EC 2.3.1.30). Catalysed by serine O-acetyltransferase: cysE (CB4_00245).
(2) O-Acetyl-L-serine + Hydrogen sulfide => L-Cysteine. O-Acetyl-L-serine + Hydrogen sulfide <=> L-Cysteine + Acetate (R00897, EC 2.5.1.47). Catalysed by cysteine synthase: cysK (CB4_00277).

Reductive pentose phosphate cycle (Calvin cycle) (module M00165, partly present)
(1) CO2 + D-Ribulose 1,5-bisphosphate => 3-Phospho-D-glycerate. Reaction R00024. No gene is listed for this step.
(2) 3-Phospho-D-glycerate <=> 3-Phospho-D-glyceroyl phosphate. Reaction R01512 (pgk), as in step 7 of module M00001.
(3) 3-Phospho-D-glyceroyl phosphate <=> D-Glyceraldehyde 3-phosphate. Reaction R01061 (gap, gapB), as in step 6 of module M00001. Alternatively: Reaction R01063 (gapB), as in step 6 of module M00001.
(4) D-Glyceraldehyde 3-phosphate <=> Glycerone phosphate. Reaction R01015 (tpiA), as in step 5 of module M00001.
(5) D-Glyceraldehyde 3-phosphate + Glycerone phosphate <=> D-Fructose 1,6-bisphosphate. Reaction R01068 (fbaA), as in step 4 of module M00001.
(6) D-Fructose 1,6-bisphosphate => D-Fructose 6-phosphate. D-Fructose 1,6-bisphosphate + H2O <=> D-Fructose 6-phosphate + Orthophosphate (R00762, EC 3.1.3.11). Catalysed by fructose-1,6-bisphosphatase II: glpX (CB4_00566).
(7) D-Fructose 6-phosphate + D-Glyceraldehyde 3-phosphate <=> D-Erythrose 4-phosphate + D-Xylulose 5-phosphate. Reaction R01067 (tktB, dxs_1), as in step 1 of module M00007.
(8) D-Erythrose 4-phosphate + Glycerone phosphate => Sedoheptulose 1,7-bisphosphate. Sedoheptulose 1,7-bisphosphate <=> Glycerone phosphate + D-Erythrose 4-phosphate (R01829, EC 4.1.2.13). Catalysed by fructose-bisphosphate aldolase, class II: fbaA.
(9) From the product of step 7: D-Erythrose 4-phosphate + D-Fructose 6-phosphate <=> Sedoheptulose 7-phosphate + D-Glyceraldehyde 3-phosphate. Reaction R08575 (tal), as in step 2 of module M00007.
(10) From the product of step 8: Sedoheptulose 1,7-bisphosphate => Sedoheptulose 7-phosphate. Reaction R01845. No gene is listed for this step.
(11) Sedoheptulose 7-phosphate + D-Glyceraldehyde 3-phosphate <=> D-Ribose 5-phosphate + D-Xylulose 5-phosphate. Reaction R01641 (tktB, dxs_1), as in step 3 of module M00007.
(12) D-Ribose 5-phosphate <=> D-Ribulose 5-phosphate. Reaction R01056 (ywlF), as in step 5 of module M00007.
(13) From the product of step 11: D-Xylulose 5-phosphate <=> D-Ribulose 5-phosphate. Reaction R01529 (rpe), as in step 4 of module M00007.
(14) D-Ribulose 5-phosphate => D-Ribulose 1,5-bisphosphate. Reaction R01523. No gene is listed for this step.

Reductive citrate cycle (Arnon-Buchanan cycle) (module M00173, partly present)
(1) Acetyl-CoA <=> Pyruvate. 2 Reduced ferredoxin + Acetyl-CoA + CO2 + 2 H+ <=> 2 Oxidized ferredoxin + Pyruvate + CoA (R01196, EC 1.2.7.1, 1.2.7.11). Catalysed by pyruvate ferredoxin oxidoreductase alpha subunit: porA (CB4_03105); pyruvate ferredoxin oxidoreductase gamma subunit: porC (CB4_03106); 2-oxoglutarate/2-oxoacid ferredoxin oxidoreductase subunit alpha: korA; 2-oxoglutarate/2-oxoacid ferredoxin oxidoreductase subunit beta: korB.
(2) Pyruvate => Phosphoenolpyruvate. ATP + Pyruvate + Orthophosphate <=> AMP + Phosphoenolpyruvate + Diphosphate (R00206, EC 2.7.9.1). Catalysed by pyruvate, orthophosphate dikinase: ppdK (CB4_03019).
(3) Phosphoenolpyruvate => Oxaloacetate. Reaction R00345. No gene is listed for this step.
* Alternative to steps 2-3: Pyruvate => Oxaloacetate. ATP + Pyruvate + HCO3- <=> ADP + Orthophosphate + Oxaloacetate (R00344, EC 6.4.1.1). Catalysed by pyruvate carboxylase: cfiB_2 (CB4_03419).
(4) Oxaloacetate <=> (S)-Malate. Reaction R00342 (mdh_2), as in step 10 of module M00009.
(5) (S)-Malate <=> Fumarate. Reaction R01082 (ttdB, fumC), as in step 9 of module M00009.
(6) Fumarate <=> Succinate. Reaction R02164 (frdA, frdB, sdhC), as in step 8 of module M00009.
(7) Succinate <=> Succinyl-CoA. Reaction R00405 (sucD, sucC), as in step 7 of module M00009.
(8) Succinyl-CoA <=> 2-Oxoglutarate. Reaction R01197 (korA, korB), as in the alternative to steps 4-5 of module M00009.
(9) 2-Oxoglutarate <=> Isocitrate. Reaction R00267 (icd), as in step 3 of module M00009.
(10) Isocitrate => cis-Aconitate. Reaction R01900 (citB_1, citB_2), as in step 2 of module M00009.
(11) cis-Aconitate => Citrate. Reaction R01325 (citB_1, citB_2), as in step 2 of module M00009.
(12) Citrate => (3S)-Citryl-CoA. Reaction R01322. No gene is listed for this step.
(13) (3S)-Citryl-CoA => Oxaloacetate + Acetyl-CoA. Reaction R00354. No gene is listed for this step.

Further reactions
* Acetyl-CoA => Malonyl-CoA. ATP + Acetyl-CoA + HCO3- <=> ADP + Orthophosphate + Malonyl-CoA (R00742, EC 6.4.1.2). Catalysed by acetyl-CoA carboxylase, biotin carboxylase subunit: cfiB_1 (CB4_01598), accA1 (CB4_01649); acetyl-CoA carboxylase carboxyl transferase subunit alpha: accA_1 (CB4_03474), accA_2 (CB4_03725); acetyl-CoA carboxylase carboxyl transferase subunit beta: accD_1 (CB4_03475), accD_2 (CB4_03726); acetyl-CoA carboxylase biotin carboxyl carrier protein: accB (CB4_01597), yngHB (CB4_01650).
* 3-Hydroxypropanoate => 3-Hydroxypropionyl-CoA. 3-Hydroxypropionyl-CoA + Diphosphate + AMP <=> 3-Hydroxypropanoate + CoA + ATP (R09286, EC 6.2.1.36). Catalysed by acrylyl-CoA reductase (NADPH) / 3-hydroxypropionyl-CoA dehydratase / 3-hydroxypropionyl-CoA synthetase: acs (CB4_03834).
* 3-Hydroxypropionyl-CoA => Propenoyl-CoA. 3-Hydroxypropionyl-CoA <=> Propenoyl-CoA + H2O (R03045, EC 4.2.1.116). Catalysed by acrylyl-CoA reductase (NADPH) / 3-hydroxypropionyl-CoA dehydratase / 3-hydroxypropionyl-CoA synthetase: acs.
* Propenoyl-CoA => Propanoyl-CoA. Propanoyl-CoA + NADP+ <=> Propenoyl-CoA + NADPH + H+ (R00919, EC 1.3.1.84). Catalysed by acrylyl-CoA reductase (NADPH) / 3-hydroxypropionyl-CoA dehydratase / 3-hydroxypropionyl-CoA synthetase: acs.
* Propanoyl-CoA => (S)-Methylmalonyl-CoA. ATP + Propanoyl-CoA + HCO3- <=> ADP + Orthophosphate + (S)-Methylmalonyl-CoA (R01859, EC 6.4.1.3). Catalysed by propionyl-CoA carboxylase beta subunit: CB4_03312.
* (R)-Methylmalonyl-CoA <=> Succinyl-CoA (R00833, EC 5.4.99.2). Catalysed by methylmalonyl-CoA mutase, N-terminal domain: scpA_4 (CB4_03314); methylmalonyl-CoA mutase, C-terminal domain: scpA_3 (CB4_03313).
* Crotonoyl-CoA <=> (S)-3-Hydroxybutanoyl-CoA. (S)-3-Hydroxybutanoyl-CoA <=> Crotonoyl-CoA + H2O (R03026, EC 4.2.1.150). Catalysed by short-chain-enoyl-CoA hydratase: echA8_2 (CB4_00349).
* (S)-3-Hydroxybutanoyl-CoA <=> Acetoacetyl-CoA. (S)-3-Hydroxybutanoyl-CoA + NAD+ <=> Acetoacetyl-CoA + NADH + H+ (R01975, EC 1.1.1.35). Catalysed by 3-hydroxyacyl-CoA dehydrogenase: fadN (CB4_02105).
* Acetoacetyl-CoA <=> Acetyl-CoA. 2 Acetyl-CoA <=> CoA + Acetoacetyl-CoA (R00238, EC 2.3.1.9). Catalysed by acetyl-CoA C-acetyltransferase: mmgA (CB4_00553), thlA_1 (CB4_00588), thlA_2 (CB4_01025), thlA_3 (CB4_01996).
* Acetoacetyl-CoA <=> (R)-3-Hydroxybutanoyl-CoA. (R)-3-Hydroxybutanoyl-CoA + NADP+ <=> Acetoacetyl-CoA + NADPH + H+ (R01977, EC 1.1.1.36). Catalysed by acetoacetyl-CoA reductase: fabG_5 (CB4_03452).
* (R)-3-Hydroxybutanoyl-CoA <=> Crotonoyl-CoA. (R)-3-Hydroxybutanoyl-CoA <=> Crotonoyl-CoA + H2O (R03027, EC 4.2.1.55). Catalysed by 3-hydroxybutyryl-CoA dehydratase: phaJ (CB4_03448).
* Glycine => L-Serine. 5,10-Methylenetetrahydrofolate + Glycine + H2O <=> Tetrahydrofolate + L-Serine (R00945, EC 2.1.2.1). Catalysed by glycine hydroxymethyltransferase: glyA_1 (CB4_00584), glyA_2 (CB4_01407), glyA_3 (CB4_02843).
* (S)-Malate <=> Pyruvate. (S)-Malate + NAD+ <=> Pyruvate + CO2 + NADH + H+ (R00214, EC 1.1.1.38). Catalysed by malate dehydrogenase (oxaloacetate-decarboxylating): CB4_00795, CB4_03728.
* Acetate <=> Acetyl phosphate. ATP + Acetate <=> ADP + Acetyl phosphate (R00315, EC 2.7.2.1). Catalysed by acetate kinase: ackA (CB4_02173).
* Acetate => Acetyl-CoA. ATP + Acetate + CoA <=> AMP + Diphosphate + Acetyl-CoA (R00235, EC 6.2.1.1). Catalysed by acetyl-CoA synthetase: acsA_1 (CB4_01500), acsA_3 (CB4_03431), acsA_4 (CB4_03502).
* 10-Formyltetrahydrofolate => 5,10-Methenyltetrahydrofolate. 5,10-Methenyltetrahydrofolate + H2O <=> 10-Formyltetrahydrofolate + H+ (R01655, EC 3.5.4.9). Catalysed by methylenetetrahydrofolate dehydrogenase (NADP+) / methenyltetrahydrofolate cyclohydrolase: folD (CB4_01604).
* 5,10-Methenyltetrahydrofolate => 5,10-Methylenetetrahydrofolate. 5,10-Methylenetetrahydrofolate + NADP+ <=> 5,10-Methenyltetrahydrofolate + NADPH (R01220, EC 1.5.1.5). Catalysed by methylenetetrahydrofolate dehydrogenase (NADP+) / methenyltetrahydrofolate cyclohydrolase: folD.
* Propanoyl-CoA => Propenoyl-CoA. Electron-transferring flavoprotein + Propanoyl-CoA <=> Reduced electron-transferring flavoprotein + Propenoyl-CoA (R04432, EC 1.3.8.1). Catalysed by butyryl-CoA dehydrogenase: acdA_2 (CB4_00556).
* Oxaloacetate => Phosphoenolpyruvate. ATP + Oxaloacetate <=> ADP + Phosphoenolpyruvate + CO2 (R00341, EC 4.1.1.49). Catalysed by phosphoenolpyruvate carboxykinase (ATP): pckA (CB4_03625).
* D-Ribose 5-phosphate <=> 5-Phospho-alpha-D-ribose 1-diphosphate. ATP + D-Ribose 5-phosphate <=> AMP + 5-Phospho-alpha-D-ribose 1-diphosphate (R01049, EC 2.7.6.1). Catalysed by ribose-phosphate pyrophosphokinase: prs (CB4_00300).
* (Z)-But-2-ene-1,2,3-tricarboxylate <=> (2S,3R)-3-Hydroxybutane-1,2,3-tricarboxylate. (2S,3R)-3-Hydroxybutane-1,2,3-tricarboxylate <=> (Z)-But-2-ene-1,2,3-tricarboxylate + H2O (R04425, EC 4.2.1.99). Catalysed by aconitate hydratase A / 2-methylisocitrate dehydratase: citB_1, citB_2.
* Pyruvate => Acetyl-CoA. Pyruvate + CoA + NAD+ <=> Acetyl-CoA + CO2 + NADH + H+ (R00209, EC 1.2.1.104). Catalysed by pyruvate dehydrogenase E1 component subunit alpha: pdhA_1 (CB4_01304); pyruvate dehydrogenase E1 component subunit beta: pdhB_1 (CB4_01305); dihydrolipoyl dehydrogenase: pdhD_1, lpd, pdhD_2; pyruvate dehydrogenase E2 component (dihydrolipoyllysine-residue acetyltransferase): pdhC_1 (CB4_01306).
* Butanoyl-CoA => Crotonoyl-CoA. Butanoyl-CoA + FAD <=> FADH2 + Crotonoyl-CoA (R01175, EC 1.3.8.1). Catalysed by butyryl-CoA dehydrogenase: acdA_2.
* (S)-3-Hydroxybutanoyl-CoA <=> Acetoacetyl-CoA. (S)-3-Hydroxybutanoyl-CoA + NADP+ <=> Acetoacetyl-CoA + NADPH + H+ (R01976, EC 1.1.1.157). Catalysed by 3-hydroxybutyryl-CoA dehydrogenase: mmgB_1 (CB4_00348), mmgB_2 (CB4_00554), paaH (CB4_01023), mmgB_3 (CB4_01024).
* 2-Oxoglutarate => Succinyl-CoA. 2-Oxoglutarate + CoA + NAD+ <=> Succinyl-CoA + CO2 + NADH + H+ (R08549, EC 1.2.1.105). Catalysed by dihydrolipoyl dehydrogenase: pdhD_1, lpd, pdhD_2.
* alpha-D-Glucose 6-phosphate <=> beta-D-Fructose 6-phosphate (R02740, EC 5.3.1.9). Catalysed by glucose-6-phosphate isomerase: pgiB.
* L-Serine => Ammonia + Pyruvate. L-Serine <=> Pyruvate + Ammonia (R00220, EC 4.3.1.17, 4.3.1.19). Catalysed by L-serine dehydratase: sdhA_1 (CB4_02603), sdhB (CB4_02606); threonine dehydratase: ilvA (CB4_00083), tdcB (CB4_02244).
* Formate => CO2. Formate + NAD+ <=> H+ + CO2 + NADH (R00519, EC 1.17.1.9). Catalysed by formate dehydrogenase major subunit: CB4_00056, CB4_02651.

Modules complete in this genome
* Serine biosynthesis, glycerate-3P => serine (M00020)
* Cysteine biosynthesis, serine => cysteine (M00021)
* Citrate cycle, first carbon oxidation, oxaloacetate => 2-oxoglutarate (M00010)
* Citrate cycle, second carbon oxidation, 2-oxoglutarate => oxaloacetate (M00011)
* Glycolysis, core module involving three-carbon compounds (M00002)
* PRPP biosynthesis, ribose-5P => PRPP (M00005)
* Glycolysis (Embden-Meyerhof pathway), glucose => pyruvate (M00001)
* Pentose phosphate pathway, non-oxidative phase, fructose-6P => ribose-5P (M00007)
* Citrate cycle (TCA cycle, Krebs cycle) (M00009)
* Glycine cleavage system (M00621)
* Pyruvate oxidation, pyruvate => acetyl-CoA (M00307)
